Pathway: Sphingolipid metabolism - Bacillus amyloliquefaciens LL3
KEGG pathway bql00600
Organism: Bacillus amyloliquefaciens LL3 (Prokaryotes > Bacteria > Bacilli > Bacillus)
Projected from a reference pathway through KEGG orthologs, so not all of it need apply to this organism.
Class: Metabolism > Lipid metabolism

[Reactions]
Digalactosylceramide => Galactosylceramide. Digalactosylceramide + H2O <=> Galactosylceramide + D-Galactose (R04019, EC 3.2.1.22). Catalysed by alpha-galactosidase: melA (LL3_03104).
Glucosylceramide => N-Acylsphingosine. Glucosylceramide + H2O <=> D-Glucose + N-Acylsphingosine (R01498, EC 3.2.1.45). Catalysed by glucosylceramidase: LL3_02134.
alpha-D-Galactosyl-(1->4)-beta-D-galactosyl-(1->4)-beta-D-glucosyl-(1<->1)-ceramide => Lactosylceramide. alpha-D-Galactosyl-(1->4)-beta-D-galactosyl-(1->4)-beta-D-glucosyl-(1<->1)-ceramide + H2O <=> D-Galactose + Lactosylceramide (R03618, EC 3.2.1.22). Catalysed by alpha-galactosidase: melA.
D-Glucosylsphingosine => Sphingosine. D-Glucosylsphingosine + H2O <=> D-Glucose + Sphingosine (R13178, EC 3.2.1.45). Catalysed by glucosylceramidase: LL3_02134.
